Riboflavin metabolism in Dehalococcoides mccartyi 195
Subsystem of Dehalococcoides_ethenogenes_195_SEED_model (yw595/SEED), a genome-scale metabolic model of Dehalococcoides mccartyi 195. It holds 9 reactions and 6 genes.
The model file names no subsystems; reactions are grouped by the subsystem or pathway that their identifiers have in BiGG, VMH, KEGG or MetaCyc, so a group may be only a fragment of its pathway.

reaction | equation | compartment | EC | gene rule | PMID
rxn00300: GTP 7,8-8,9-dihydrolase (pyrophosphate-forming) | 3 H2O + GTP → PPi + Formate + H+ + 2,5-Diamino-6-(5'-phosphoribosylamino)-4-pyrimidineone | cytosol | 3.5.4.25 | peg.1101 | -
rxn02475: 2,5-Diamino-6-hydroxy-4-(5-phosphoribosylamino)-pyrimidine | H2O + H+ + 2,5-Diamino-6-(5'-phosphoribosylamino)-4-pyrimidineone → NH3 + 5-Amino-6--5-phosphoribosylaminouracil | cytosol | 3.5.4.26 | peg.1082 | -
rxn02474: 5-amino-6-(5-phosphoribitylamino)uracil:NADP+ 1'-oxidoreductase | NADP + 5-Amino-6--5-phosphoribitylaminouracil ⇌ NADPH + H+ + 5-Amino-6--5-phosphoribosylaminouracil | cytosol | 1.1.1.193 | peg.1082 | -
rxn05040: 3,4-Dihydroxy-2-butanone 4-phosphate synthase | D-Ribulose5-phosphate → Formate + H+ + 3-4-dihydroxy-2-butanone4-phosphate | cytosol | 4.1.99.12 | peg.1101 | -
rxn03080: 6,7-Dimethyl-8-(1-D-ribityl)lumazine:6,7-dimethyl-8-(1-D-ribityl) | 4--1-D-Ribitylamino-5-aminouracil + 3-4-dihydroxy-2-butanone4-phosphate ⇌ 2 H2O + Phosphate + H+ + 6-7-Dimethyl-8--1-D-ribityllumazine | cytosol | 2.5.1.78 | peg.1100 | -
rxn00048: 6,7-Dimethyl-8-(1-D-ribityl)lumazine:6,7-dimethyl-8-(1-D-ribityl) | 2 6-7-Dimethyl-8--1-D-ribityllumazine → Riboflavin + 4--1-D-Ribitylamino-5-aminouracil | cytosol | 2.5.1.9 | peg.1081 | -
rxn00392: ATP:riboflavin 5'-phosphotransferase | ATP + Riboflavin ⇌ ADP + FMN | cytosol | 2.7.1.26 | peg.459 | -
rxn00122: ATP:FMN adenylyltransferase | ATP + FMN → PPi + FAD | cytosol | 2.7.7.2 | peg.459 | -
rxn05039: pyrimidine phosphatase | H2O + 5-Amino-6--5-phosphoribitylaminouracil → Phosphate + H+ + 4--1-D-Ribitylamino-5-aminouracil | cytosol | 3.1.3.- | GAPFILLING | -

Genes: peg.1101, peg.1100, peg.459, peg.1081, peg.1082, GAPFILLING